AGORA2 Staphylococcus aureus subsp aureus N315: Beta-alanine metabolism
Organism: Staphylococcus aureus subsp aureus N315
4 reactions and 3 genes.

1. Aminobutyraldehyde Dehydrogenase (ABUTD), EC 1.2.1.-, 1.2.1.19, 1.2.1.3
   4-Aminobutanal + H2O + NAD+ -> 4-Aminobutanoate + 2 H+ + NADH  (cytosol)
   Genes: SA_RS11060 or SA_RS09970
   Rhea 19108; KEGG R02549; MetaNetX MNXR95191

2. 4-Aminobutyraldehyde:nad[c]+ oxidoreductase (ABUTR), EC 1.2.1.3
   4-Aminobutanal + H2O + NADP+ <-> 4-Aminobutanoate + 2 H+ + NADPH  (cytosol)
   Genes: SA_RS09970 or SA_RS11060
   MetaNetX MNXR14923

3. Aspartate 1-Decarboxylase (ASP1DC), EC 4.1.1.11, 4.1.1.15
   L-aspartate + H+ -> beta-alanine + CO2  (cytosol)
   Genes: 158879.11.2591.peg
   Rhea 19500; KEGG R00489; MetaNetX MNXR96077

4. Beta-Aminopropion Aldehyde:NAD+ Oxidoreductase (BAMPPALDOX)
   beta-Aminopropion aldehyde + H2O + NAD+ -> beta-alanine + 2 H+ + NADH  (cytosol)
   Genes: SA_RS11060 or SA_RS09970
   MetaNetX MNXR95891

Genes: SA_RS11060, SA_RS09970, 158879.11.2591.peg